Valine, leucine and isoleucine degradation rn00290 Valine, leucine and isoleucine biosynthesis rn00770 Pantothenate and CoA biosynthesis rn00966 Glucosinolate biosynthesis rn01100 Metabolic pathways rn01110 Biosynthesis of secondary metabolites rn01210 2-Oxocarboxylic acid metabolism rn01230 Biosynthesis of amino acids rn01240 Biosynthesis of cofactors MODULE M00019 Valine/isoleucine biosynthesis, pyruvate => valine / 2-oxobutanoate => isoleucine M00119 Pantothenate biosynthesis, valine/L-aspartate => pantothenate in an organism or community that the file does not name
Subsystem of combined_model_with_databases_subs (diCenzo-Lab/011_2023_Soybean_FBA), a genome-scale metabolic model of an organism or community that the file does not name. It holds 4 reactions and 4 genes.

1. Shoot R BRANCHED-CHAINAMINOTRANSFERVAL-RXN c
   Shoot_MNXM199 + Shoot_MNXM20 <=> Shoot_MNXM238 + Shoot_MNXM89557  (cytosol)
   Genes: Shoot_GN7V-55135 or Shoot_GN7V-61045

2. Shoot R BRANCHED-CHAINAMINOTRANSFERVAL-RXN p
   Shoot_MNXM199 + Shoot_MNXM20 <=> Shoot_MNXM238 + Shoot_MNXM89557  (compartment p)
   Genes: Shoot_GN7V-55135 or Shoot_GN7V-61045

3. Root R BRANCHED-CHAINAMINOTRANSFERVAL-RXN c
   Root_MNXM199 + Root_MNXM20 <=> Root_MNXM238 + Root_MNXM89557  (cytosol)
   Genes: Root_GN7V-55135 or Root_GN7V-61045

4. Root R BRANCHED-CHAINAMINOTRANSFERVAL-RXN p
   Root_MNXM199 + Root_MNXM20 <=> Root_MNXM238 + Root_MNXM89557  (compartment p)
   Genes: Root_GN7V-55135 or Root_GN7V-61045

Genes: Shoot_GN7V-55135, Shoot_GN7V-61045, Root_GN7V-55135, Root_GN7V-61045